A KEGG organism pathway
Organism: Rhodoferax sp. AJA081-3 (Prokaryotes > Bacteria > Betaproteobacteria > Rhodoferax)
Genes are placed on KEGG's reference pathway by orthology. The organism may not use every step.

## Reaction sequence 1
1. L-Serine <=> O-Acetyl-L-serine. L-Serine + Acetyl-CoA <=> O-Acetyl-L-serine + CoA (R00586, EC 2.3.1.30). Catalysed by serine O-acetyltransferase: HZ993_16245, cysE (HZ993_23940).
2. O-Acetyl-L-serine + Hydrogen sulfide => L-Cysteine. O-Acetyl-L-serine + Hydrogen sulfide <=> L-Cysteine + Acetate (R00897, EC 2.5.1.47). Catalysed by cysteine synthase: cysK (HZ993_18875), HZ993_00150.

## Reaction sequence 2 (genes listed for only part of it)
1. L-Aspartate => 4-Phospho-L-aspartate. ATP + L-Aspartate <=> ADP + 4-Phospho-L-aspartate (R00480, EC 2.7.2.4). Catalysed by aspartate kinase: HZ993_05395.
2. 4-Phospho-L-aspartate => L-Aspartate 4-semialdehyde. L-Aspartate 4-semialdehyde + Orthophosphate + NADP+ <=> 4-Phospho-L-aspartate + NADPH + H+ (R02291, EC 1.2.1.11). Catalysed by aspartate-semialdehyde dehydrogenase: asd (HZ993_08040).
3. L-Aspartate 4-semialdehyde <=> L-Homoserine. L-Homoserine + NAD+ <=> L-Aspartate 4-semialdehyde + NADH + H+ (R01773, EC 1.1.1.3). Catalysed by homoserine dehydrogenase: HZ993_03060, HZ993_18555. Alternatively: L-Homoserine + NADP+ <=> L-Aspartate 4-semialdehyde + NADPH + H+ (R01775, EC 1.1.1.3). Catalysed by homoserine dehydrogenase: HZ993_03060, HZ993_18555.
4. L-Homoserine <=> O-Succinyl-L-homoserine. Succinyl-CoA + L-Homoserine <=> CoA + O-Succinyl-L-homoserine (R01777, EC 2.3.1.46). Catalysed by homoserine O-acetyltransferase/O-succinyltransferase: HZ993_15110.
5. O-Succinyl-L-homoserine => L-Cystathionine. Reaction R03260. No gene is listed for this step.
6. From the product of step 3: L-Homoserine => O-Phospho-L-homoserine. Reaction R01771. No gene is listed for this step.
7. O-Phospho-L-homoserine => L-Cystathionine. Reaction R13363. No gene is listed for this step.
8. L-Cystathionine => L-Homocysteine. L-Cystathionine + H2O <=> L-Homocysteine + Ammonia + Pyruvate (R01286, EC 4.4.1.13). Catalysed by cysteine-S-conjugate beta-lyase: HZ993_02005.
9. L-Homocysteine => L-Methionine. 5-Methyltetrahydrofolate + L-Homocysteine <=> Tetrahydrofolate + L-Methionine (R00946, EC 2.1.1.13). Catalysed by 5-methyltetrahydrofolate--homocysteine methyltransferase: HZ993_14200, metH (HZ993_14210). Alternatively: 5-Methyltetrahydropteroyltri-L-glutamate + L-Homocysteine <=> Tetrahydropteroyltri-L-glutamate + L-Methionine (R04405, EC 2.1.1.14). Catalysed by 5-methyltetrahydropteroyltriglutamate--homocysteine methyltransferase: HZ993_23030.

## Reaction sequence 3 (genes listed for only part of it)
1. L-Methionine => S-Adenosyl-L-methionine. Orthophosphate + Diphosphate + S-Adenosyl-L-methionine <=> ATP + L-Methionine + H2O (R00177, EC 2.5.1.6). Catalysed by S-adenosylmethionine synthetase: HZ993_20715.
2. S-Adenosyl-L-methionine => S-Adenosyl-L-homocysteine. Reaction R04858. No gene is listed for this step.
3. S-Adenosyl-L-homocysteine => L-Homocysteine. S-Adenosyl-L-homocysteine + H2O <=> Adenosine + L-Homocysteine (R00192, EC 3.13.2.1). Catalysed by adenosylhomocysteinase: HZ993_10245.
4. L-Serine + L-Homocysteine => L-Cystathionine. Reaction R01290. No gene is listed for this step.

## Further reactions
* S-Adenosylmethioninamine => 5'-Methylthioadenosine. S-Adenosylmethioninamine + Putrescine <=> 5'-Methylthioadenosine + Spermidine (R01920, EC 2.5.1.16). Catalysed by spermidine synthase: HZ993_15460.
* 5'-Methylthioadenosine => S-Methyl-5-thio-D-ribose 1-phosphate. 5'-Methylthioadenosine + Orthophosphate <=> Adenine + S-Methyl-5-thio-D-ribose 1-phosphate (R01402, EC 2.4.2.28). Catalysed by 5'-methylthioadenosine phosphorylase: mtnP (HZ993_15185); purine-nucleoside/S-methyl-5'-thioadenosine phosphorylase / adenosine deaminase: pgeF (HZ993_03940).
* 4-Methylthio-2-oxobutanoic acid => L-Methionine. 4-Methylthio-2-oxobutanoic acid + L-Glutamate <=> L-Methionine + 2-Oxoglutarate (R07396, EC 2.6.1.57). Catalysed by aromatic-amino-acid transaminase: HZ993_04710, HZ993_22385.
* L-Methionine => Methanethiol. L-Methionine + H2O <=> Methanethiol + Ammonia + 2-Oxobutanoate (R00654, EC 4.4.1.11). Catalysed by methionine-gamma-lyase: HZ993_05940.
* Methanethiol => L-Methionine. O-Acetyl-L-homoserine + Methanethiol <=> L-Methionine + Acetate (R00651, EC 2.5.1.49). Catalysed by O-acetylhomoserine (thiol)-lyase: HZ993_00740, HZ993_13750.
* S-Adenosyl-L-methionine => N-Acyl-L-homoserine lactone + 5'-Methylthioadenosine. Acyl-[acyl-carrier protein] + S-Adenosyl-L-methionine <=> Acyl-carrier protein + 5'-Methylthioadenosine + N-Acyl-L-homoserine lactone (R08940, EC 2.3.1.184). Catalysed by acyl homoserine lactone synthase: HZ993_20375.
* L-Homoserine => O-Acetyl-L-homoserine. Acetyl-CoA + L-Homoserine <=> CoA + O-Acetyl-L-homoserine (R01776, EC 2.3.1.31). Catalysed by homoserine O-acetyltransferase/O-succinyltransferase: HZ993_15110.
* O-Acetyl-L-homoserine => L-Homocysteine. O-Acetyl-L-homoserine + Hydrogen sulfide <=> L-Homocysteine + Acetate (R01287, EC 2.5.1.49). Catalysed by O-acetylhomoserine (thiol)-lyase: HZ993_00740, HZ993_13750.
* O-Acetyl-L-homoserine => L-Homocysteine. O-Acetyl-L-homoserine + Thiosulfate + Thioredoxin + H+ <=> L-Homocysteine + Sulfite + Thioredoxin disulfide + Acetate (R02026). Catalysed by O-acetylhomoserine (thiol)-lyase: HZ993_00740, HZ993_13750.
* 2-Oxobutanoate <=> (S)-2-Aminobutanoate. (S)-2-Aminobutanoate + 2-Oxoglutarate <=> 2-Oxobutanoate + L-Glutamate (R10991, EC 2.6.1.42). Catalysed by branched-chain amino acid aminotransferase: HZ993_14465.
* (S)-2-Aminobutanoate => gamma-L-Glutamyl-L-2-aminobutyrate. ATP + L-Glutamate + (S)-2-Aminobutanoate <=> ADP + Orthophosphate + gamma-L-Glutamyl-L-2-aminobutyrate (R10993, EC 6.3.2.2). Catalysed by glutamate---cysteine ligase: gshA (HZ993_16775), HZ993_23270.
* O-Succinyl-L-homoserine => L-Homocysteine. O-Succinyl-L-homoserine + Hydrogen sulfide <=> L-Homocysteine + Succinate (R01288, EC 2.5.1.-). Catalysed by O-succinylhomoserine sulfhydrylase: HZ993_22705.
* L-Cysteine <=> Pyruvate. L-Cysteine + H2O <=> Hydrogen sulfide + Pyruvate + Ammonia (R00782, EC 4.4.1.13, 4.4.1.28). Catalysed by cysteine-S-conjugate beta-lyase: HZ993_02005; L-cysteine desulfidase: HZ993_00150.
* Mercaptopyruvate => Pyruvate. Mercaptopyruvate + Thioredoxin <=> Hydrogen sulfide + Pyruvate + Thioredoxin disulfide (R03105, EC 2.8.1.2). Catalysed by thiosulfate/3-mercaptopyruvate sulfurtransferase: HZ993_07810.
* L-Cystine => Thiocysteine. L-Cystine + H2O <=> Pyruvate + Ammonia + Thiocysteine (R02408, EC 4.4.1.13). Catalysed by cysteine-S-conjugate beta-lyase: HZ993_02005.
* L-Serine => Dehydroalanine. L-Serine <=> Dehydroalanine + H2O (R00590, EC 4.3.1.17). Catalysed by L-serine dehydratase: HZ993_00785; L-serine/L-threonine ammonia-lyase: HZ993_23990.
* O-Phospho-L-serine <=> 3-Phosphonooxypyruvate. O-Phospho-L-serine + 2-Oxoglutarate <=> 3-Phosphonooxypyruvate + L-Glutamate (R04173, EC 2.6.1.52). Catalysed by phosphoserine aminotransferase: HZ993_20330.
* 3-Phosphonooxypyruvate <=> 3-Phospho-D-glycerate. 3-Phospho-D-glycerate + NAD+ <=> 3-Phosphonooxypyruvate + NADH + H+ (R01513, EC 1.1.1.95). Catalysed by D-3-phosphoglycerate dehydrogenase / 2-oxoglutarate reductase: HZ993_05735.
* O-Phospho-L-serine => L-Cysteine. O-Phospho-L-serine + Hydrogen sulfide <=> L-Cysteine + Orthophosphate (R07274, EC 2.5.1.47). Catalysed by cysteine synthase: cysK, HZ993_00150.
* O-Acetyl-L-serine => S-Sulfo-L-cysteine. O-Acetyl-L-serine + Thiosulfate <=> S-Sulfo-L-cysteine + Acetate (R03132, EC 2.5.1.144). Catalysed by S-sulfo-L-cysteine synthase (O-acetyl-L-serine-dependent): cysM (HZ993_22815).
* (2R)-3-Sulfolactate <=> 3-Sulfopyruvate. (2R)-3-Sulfolactate + NAD+ <=> 3-Sulfopyruvate + NADH + H+ (R07136, EC 1.1.1.37). Catalysed by malate dehydrogenase: HZ993_07975.

The pathway described above: Cysteine and methionine metabolism - Rhodoferax sp. AJA081-3
KEGG pathway rhoa00270
Class: Metabolism > Amino acid metabolism

## Modules complete in this genome
* Cysteine biosynthesis, serine => cysteine (M00021)
